# Cardiolipin Biosynthesis CL(a-13:0/a-13:0/a-13:0/i-22:0)[rac] (SMP0538877)

Organism: Bos taurus
Category: Metabolite Pathway / Metabolic
Propagated by homology from SMP0356192

## Description
Cardiolipin (CL) is an important component of the inner mitochondrial membrane where it constitutes about 20% of the total lipid composition. It is essential for the optimal function of numerous enzymes that are involved in mitochondrial energy metabolism (Wikipedia). Cardiolipin biosynthesis occurs mainly in the mitochondria, but there also exists an alternative synthesis route for CDP-diacylglycerol that takes place in the endoplasmic reticulum. This second route may supplement this pathway. All membrane-localized enzymes are coloured dark green in the image. First, dihydroxyacetone phosphate (or glycerone phosphate) from glycolysis is used by the cytosolic enzyme glycerol-3-phosphate dehydrogenase [NAD(+)] to synthesize sn-glycerol 3-phosphate. Second, the mitochondrial outer membrane enzyme glycerol-3-phosphate acyltransferase esterifies an acyl-group to the sn-1 position of sn-glycerol 3-phosphate to form 1-acyl-sn-glycerol 3-phosphate (lysophosphatidic acid or LPA). Third, the enzyme 1-acyl-sn-glycerol-3-phosphate acyltransferase converts LPA into phosphatidic acid (PA or 1,2-diacyl-sn-glycerol 3-phosphate) by esterifying an acyl-group to the sn-2 position of the glycerol backbone. PA is then transferred to the inner mitochondrial membrane to continue cardiolipin synthesis. Fourth, magnesium-dependent phosphatidate cytidylyltransferase catalyzes the conversion of PA into CDP-diacylglycerol. Fifth, CDP-diacylglycerol--glycerol-3-phosphate 3-phosphatidyltransferase synthesizes phosphatidylglycerophosphate (PGP). Sixth, phosphatidylglycerophosphatase and protein-tyrosine phosphatase dephosphorylates PGP to form phosphatidylglycerol (PG). Last, cardiolipin synthase catalyzes the synthesis of cardiolipin by transferring a phosphatidyl group from a second CDP-diacylglycerol to PG. It requires a divalent metal cation cofactor.

## Proteins
Glycerol-3-phosphate dehydrogenase [NAD(+)], cytoplasmic (GPD1, Q5EA88); Glycerol-3-phosphate dehydrogenase [NAD(+)], cytoplasmic (GPD1, Q2HJE6); Phosphatidate cytidylyltransferase 2 (CDS2, A0JNC1); CDP-diacylglycerol--glycerol-3-phosphate 3-phosphatidyltransferase, mitochondrial (PGS1, Q2KJ28); Glycerol-3-phosphate acyltransferase; 1-Acyl-sn-glycerol-3-phosphate acyltransferase epsilon; Phosphatidylglycerophosphatase and protein-tyrosine phosphatase 1; Cardiolipin synthase

## Genes in the diagram
GPAM, AGPAT4, PTPMT1, CRLS1

## Metabolites
Anteisotridecanoyl-CoA; CDP-DG(a-13:0/a-13:0); CDP-DG(a-13:0/i-22:0); Coenzyme A; Cytidine monophosphate; Cytidine triphosphate; Dihydroxyacetone phosphate; Glycerol 3-phosphate; Hydrogen Ion; LysoPA(a-13:0/0:0); NAD; NADH; PA(a-13:0/a-13:0); PG(16:0/16:0); PGP(a-13:0/a-13:0); Phosphate; Pyrophosphate; Water

## Reactions among these elements
1. Dihydroxyacetone phosphate + NADH => Glycerol 3-phosphate + NAD; catalysed by Glycerol-3-phosphate dehydrogenase [NAD(+)], cytoplasmic (GPD1)
2. Anteisotridecanoyl-CoA + Glycerol 3-phosphate => Coenzyme A + LysoPA(a-13:0/0:0); catalysed by Glycerol-3-phosphate acyltransferase
3. LysoPA(a-13:0/0:0) + Anteisotridecanoyl-CoA => PA(a-13:0/a-13:0) + Coenzyme A; catalysed by 1-Acyl-sn-glycerol-3-phosphate acyltransferase epsilon
4. Cytidine triphosphate + PA(a-13:0/a-13:0) => Pyrophosphate + CDP-DG(a-13:0/a-13:0); catalysed by Phosphatidate cytidylyltransferase 2
5. CDP-DG(a-13:0/a-13:0) + Glycerol 3-phosphate => PGP(a-13:0/a-13:0) + Cytidine monophosphate; catalysed by CDP-diacylglycerol--glycerol-3-phosphate 3-phosphatidyltransferase, mitochondrial

## References
PMID 16305752, PMID 16276094, PMID 19393038